One subsystem of C_symbiosum (DriesClose/Validation-PaRMMoSaHN), a genome-scale metabolic model of an organism or community that the file does not name: 8 reactions and 6 genes.

- H2O + GSH -> L-Glutamate + Cys-Gly in the cytosol. glutathione gamma-glutamylaminopeptidase (EC 3.4.19.13), encoded by NOEMGP_01430 or NOEMGP_11030 or NOEMGP_12255 or NOEMGP_15245 or NOEMGP_22290. KEGG R00494; MetaNetX MNXR100136.
- H2O + L-Cysteine -> H+ + Pyruvate + NH3 + H2S in the cytosol. L-Cysteine hydrogen-sulfide-lyase (deaminating; pyruvate-forming) (EC 4.4.1.1, 4.2.1.15), encoded by NOEMGP_01710. KEGG R00782; MetaNetX MNXR96994.
- H2O + L-Cystine <-> Pyruvate + NH3 + Thiocysteine in the cytosol. L-Cystine L-Cysteine-lyase (deaminating) (EC 4.4.1.1, 4.2.1.15), encoded by NOEMGP_01710. KEGG R02408; MetaNetX MNXR96943.
- H2O + Cystathionine -> Pyruvate + NH3 + Homocysteine in the cytosol. Cystathionine L-homocysteine-lyase (deaminating) (EC 4.4.1.13, 4.4.1.6, 4.4.1.8), encoded by NOEMGP_01710.
- H2O + Selenocystathionine -> Pyruvate + NH3 + Selenohomocysteine in the cytosol. Selenocystathionine L-homocysteine-lyase (deaminating) (EC 4.4.1.13, 4.4.1.6, 4.4.1.8), encoded by NOEMGP_01710. KEGG R04941; MetaNetX MNXR104316.
- H2O + H+ + S-Alkyl-L-cysteine -> Pyruvate + NH3 + Alkyl thiol in the cytosol. S-Alkyl-L-cysteine alkylthiol-lyase (deaminating) (EC 4.4.1.13, 4.4.1.6, 4.4.1.8), encoded by NOEMGP_01710. KEGG R02953; MetaNetX MNXR107849.
- H2O + H+ + S-Aryl-L-cysteine -> Pyruvate + NH3 + RSH in the cytosol. RS-CH2-CH(NH3+)COO- thiol-lyase (deaminating) (EC 4.4.1.13, 4.4.1.6, 4.4.1.8), encoded by NOEMGP_01710. KEGG R03528; MetaNetX MNXR108231.
- H2O + (2R)-2-azaniumyl-4-{[(2R)-2-azaniumyl-2-carboxylatoethyl]sulfanyl}butanoate -> Pyruvate + NH3 + Homocysteine in the cytosol. L-cystathionine L-homocysteine-lyase (deaminating; pyruvate-forming) (EC 4.4.1.13, 4.4.1.6, 4.4.1.8), encoded by NOEMGP_01710.

Subsystem: felinine and 3-methyl-3-sulfanylbutan-1-ol biosynthesis